Pathway: Nitrotoluene degradation - Aeromonas hydrophila AH10
KEGG pathway ahi00633
Organism: Aeromonas hydrophila AH10 (Prokaryotes > Bacteria > other Gammaproteobacteria > Aeromonas)
Projected from a reference pathway through KEGG orthologs, so not all of it need apply to this organism.
Class: Metabolism > Xenobiotics biodegradation and metabolism

Reactions:
* Trinitrotoluene => 4-Hydroxylamino-2,6-dinitrotoluene. Trinitrotoluene + 2 NADPH + 2 H+ <=> 4-Hydroxylamino-2,6-dinitrotoluene + 2 NADP+ + H2O (R08014, EC 1.-.-.-). Catalysed by N-ethylmaleimide reductase: VU14_08495, VU14_18830.
* 2,4-Diamino-6-nitrotoluene <=> 2,4-Diamino-6-hydroxylaminotoluene (R08034, EC 1.12.99.6). Catalysed by hydrogenase large subunit: VU14_09200; hydrogenase small subunit: VU14_09185.
* Trinitrotoluene => 4-Hydroxylamino-2,6-dinitrotoluene. Trinitrotoluene + 2 NADH + 2 H+ <=> 4-Hydroxylamino-2,6-dinitrotoluene + 2 NAD+ + H2O (R08017, EC 1.-.-.-). Catalysed by N-ethylmaleimide reductase: VU14_08495, VU14_18830.
* Trinitrotoluene => 2-Hydroxylamino-4,6-dinitrotoluene. Trinitrotoluene + 2 NADH + 2 H+ <=> 2-Hydroxylamino-4,6-dinitrotoluene + 2 NAD+ + H2O (R08042, EC 1.-.-.-). Catalysed by N-ethylmaleimide reductase: VU14_08495, VU14_18830.
